One subsystem of C_acetobutylicum (DriesClose/Validation-PaRMMoSaHN), a genome-scale metabolic model of an organism or community that the file does not name: 10 reactions and 4 genes.

- H2O + two linked disacharide pentapeptide murein units (uncrosslinked, middle of chain) <-> D-Alanine + two linked disacharide pentapeptide and tetrapeptide murein units (uncrosslinked, middle of chain) in the cytosol. murein D,D-carboxypeptidase (murein5p5p) (periplasm) (EC 3.4.16.4), encoded by BCPNCO_01880 or BCPNCO_02770 or BCPNCO_10935 or BCPNCO_19875.
- D-Alanine + two disacharide linked murein units, tetrapeptide corsslinked tetrapeptide (A2pm->D-ala) (middle of chain) -> H2O + two disacharide linked murein units, pentapeptide crosslinked tetrapeptide (A2pm->D-ala) (middle of chain) in the cytosol. murein D,D-carboxypeptidase (murein5px4p) (periplasm) (EC 3.4.16.4), encoded by BCPNCO_01880 or BCPNCO_02770 or BCPNCO_10935 or BCPNCO_19875.
- H2O + two disacharide linked murein units, pentapeptide crosslinked tetrapeptide (A2pm->D-ala) (middle of chain) <-> Ala-Ala + two disacharide linked murein units, tripeptide crosslinked tetrapeptide (A2pm->D-ala) (middle of chain) in the cytosol. murein L,D-carboxypeptidase (murein5px4p) (periplasm) (EC 3.4.17.13), no gene assigned.
- H2O + two linked disacharide pentapeptide murein units (uncrosslinked, middle of chain) <-> Ala-Ala + two linked disacharide pentapeptide and tripeptide murein units (uncrosslinked, middle of chain) in the cytosol. murein L,D-carboxypeptidase (murein5p5p) (periplasm) (EC 3.4.17.13), no gene assigned.
- H2O + two linked disacharide pentapeptide and tripeptide murein units (uncrosslinked, middle of chain) <-> D-Alanine + two linked disacharide tetrapeptide and tripeptide murein units (uncrosslinked, middle of chain) in the cytosol. murein D,D-carboxypeptidase (murein5p3p) (periplasm) (EC 3.4.16.4), encoded by BCPNCO_01880 or BCPNCO_02770 or BCPNCO_10935 or BCPNCO_19875.
- D-Alanine + three disacharide linked murein units (tetrapeptide crosslinked tetrapeptide (A2pm->D-ala) & tetrapeptide corsslinked tetrapeptide (A2pm->D-ala)) (middle of chain) -> H2O + three disacharide linked murein units (pentapeptide crosslinked tetrapeptide (A2pm->D-ala) tetrapeptide corsslinked tetrapeptide (A2pm->D-ala)) (middle of chain) in the cytosol. murein D,D-carboxypeptidase (murein5px4px4p) (periplasm) (EC 3.4.16.4), encoded by BCPNCO_01880 or BCPNCO_02770 or BCPNCO_10935 or BCPNCO_19875.
- H2O + two linked disacharide pentapeptide and tetrapeptide murein units (uncrosslinked, middle of chain) <-> D-Alanine + two linked disacharide tetrapeptide murein units (uncrosslinked, middle of chain) in the cytosol. murein D,D-carboxypeptidase (murein5p4p) (periplasm) (EC 3.4.16.4), encoded by BCPNCO_01880 or BCPNCO_02770 or BCPNCO_10935 or BCPNCO_19875.
- H2O + two linked disacharide tetrapeptide murein units (uncrosslinked, middle of chain) <-> D-Alanine + two linked disacharide tetrapeptide and tripeptide murein units (uncrosslinked, middle of chain) in the cytosol. murein L,D-carboxypeptidase (murein4p4p) (periplasm) (EC 3.4.17.13), no gene assigned.
- H2O + two linked disacharide tetrapeptide and tripeptide murein units (uncrosslinked, middle of chain) <-> D-Alanine + two linked disacharide tripeptide murein units (uncrosslinked, middle of chain) in the cytosol. murein L,D-carboxypeptidase (murein4p3p) (periplasm) (EC 3.4.17.13), no gene assigned.
- H2O + two disacharide linked murein units, pentapeptide corsslinked tripeptide (A2pm->A2pm) (middle of chain) -> Ala-Ala + two disacharide linked murein units, tripeptide crosslinked tripeptide (A2pm->A2pm) (middle of chain) in the cytosol. murein L,D-carboxypeptidase (murein5px3p) (periplasm) (EC 3.4.17.13), no gene assigned.

Genes: BCPNCO_01880, BCPNCO_02770, BCPNCO_10935, BCPNCO_19875

Subsystem: peptidoglycan maturation (meso-diaminopimelate containing)